Methanothermobacter_A_sp_ (MetabioinfomicsLab/Sanguineti_2025_code): ceramide degradation by alpha-oxidation
Organism: an organism or community that the file does not name
37 reactions and 2 genes.

reaction | equation | compartment | EC | gene rule | PMID
2,5-dioxopentanoate:NADP+ 5-oxidoreductase | H2O + NADP + 2,5-Dioxopentanoate <=> 2 H+ + NADPH + 2-Oxoglutarate | cytosol | 1.2.1.26 | mca_mca_bin_63425_contig_75396_1886_3250 | -
3-aminopropanal:NAD+ oxidoreductase | 2 H+ + NADH + beta-Alanine <=> H2O + NAD + 3-Aminopropanal | cytosol | 1.2.1.19, 1.5.1.35 | mca_mca_bin_63425_contig_75396_1886_3250 | -
Butanoate:CoA ligase (AMP-forming) | ATP + CoA + Butyrate => H+ + PPi + AMP + Butyryl-CoA | cytosol | 6.2.1.3 | mca_mca_bin_63425_contig_83482_916_2565 | -
Palmitate:CoA ligase (AMP-forming) | ATP + CoA + Palmitate => H+ + PPi + AMP + Palmitoyl-CoA | cytosol | 6.2.1.3 | mca_mca_bin_63425_contig_83482_916_2565 | -
4-aminobutanal:NAD+ 1-oxidoreductase | H2O + NAD + 4-Aminobutanal => 2 H+ + NADH + GABA | cytosol | 1.2.1.19, 1.5.1.35 | mca_mca_bin_63425_contig_75396_1886_3250 | -
4-Trimethylammoniobutanal:NAD+ 1-oxidoreductase | H2O + NAD + 4-Trimethylammoniobutanal <=> 2 H+ + NADH + gamma-butyrobetaine | cytosol | 1.2.1.47 | mca_mca_bin_63425_contig_75396_1886_3250 | -
FACOAL140(ISO) | ATP + CoA + fa1 => PPi + AMP + fa1coa | cytosol | 6.2.1.3 | mca_mca_bin_63425_contig_83482_916_2565 | -
FACOAL150(anteiso) | ATP + CoA + fa4 => PPi + AMP + fa4coa | cytosol | 6.2.1.3 | mca_mca_bin_63425_contig_83482_916_2565 | -
FACOAL150(ISO) | ATP + CoA + fa3 => PPi + AMP + fa3coa | cytosol | 6.2.1.3 | mca_mca_bin_63425_contig_83482_916_2565 | -
FACOAL160(ISO) | ATP + CoA + fa6 => PPi + AMP + fa6coa | cytosol | 6.2.1.3 | mca_mca_bin_63425_contig_83482_916_2565 | -
FACOAL170(anteiso) | ATP + CoA + fa12 => PPi + AMP + fa12coa | cytosol | 6.2.1.3 | mca_mca_bin_63425_contig_83482_916_2565 | -
FACOAL170(ISO) | ATP + CoA + fa11 => PPi + AMP + fa11coa | cytosol | 6.2.1.3 | mca_mca_bin_63425_contig_83482_916_2565 | -
acyl-coenzyme A ligase | ATP + CoA + Myristic acid => H+ + PPi + AMP + Myristoyl-CoA | cytosol | 6.2.1.3 | mca_mca_bin_63425_contig_83482_916_2565 | -
fatty-acid-CoA ligase (decanoate transport via vectoral Co-A coupling) | ATP [cytosol] + CoA [cytosol] + H+ [extracellular space] + Decanoate [extracellular space] => 2 H+ [cytosol] + PPi [cytosol] + AMP [cytosol] + Decanoyl-CoA [cytosol] | several | 6.2.1.3 | mca_mca_bin_63425_contig_83482_916_2565 | -
fatty-acid-CoA ligase (dodecanoate transport via vectoral Co-A coupling) | ATP [cytosol] + CoA [cytosol] + H+ [extracellular space] + ddca [extracellular space] => 2 H+ [cytosol] + PPi [cytosol] + AMP [cytosol] + Lauroyl-CoA [cytosol] | several | 6.2.1.3 | mca_mca_bin_63425_contig_83482_916_2565 | -
fatty-acid-CoA ligase (tetradecanoate transport via vectoral Co-A coupling) | ATP [cytosol] + CoA [cytosol] + H+ [extracellular space] + Myristic acid [extracellular space] => 2 H+ [cytosol] + PPi [cytosol] + AMP [cytosol] + Myristoyl-CoA [cytosol] | several | 6.2.1.3 | mca_mca_bin_63425_contig_83482_916_2565 | -
fatty-acid-CoA ligase (tetradecenoate transport via vectoral Co-A coupling) | ATP [cytosol] + CoA [cytosol] + H+ [extracellular space] + tetradecenoate [extracellular space] => H+ [cytosol] + PPi [cytosol] + AMP [cytosol] + Tetradecenoyl-CoA [cytosol] | several | 6.2.1.3 | mca_mca_bin_63425_contig_83482_916_2565 | -
fatty-acid-CoA ligase (hexadecanoate transport via vectoral Co-A coupling) | ATP [cytosol] + CoA [cytosol] + H+ [extracellular space] + Palmitate [extracellular space] => 2 H+ [cytosol] + PPi [cytosol] + AMP [cytosol] + Palmitoyl-CoA [cytosol] | several | 6.2.1.3 | mca_mca_bin_63425_contig_83482_916_2565 | -
fatty-acid-CoA ligase (hexadecenoate transport via vectoral Co-A coupling) | ATP [cytosol] + CoA [cytosol] + H+ [extracellular space] + hexadecenoate [extracellular space] => H+ [cytosol] + PPi [cytosol] + AMP [cytosol] + Hexadecenoyl-CoA [cytosol] | several | 6.2.1.3 | mca_mca_bin_63425_contig_83482_916_2565 | -
fatty-acid-CoA ligase (octadecanoate transport via vectoral Co-A coupling) | ATP [cytosol] + CoA [cytosol] + H+ [extracellular space] + ocdca [extracellular space] => 2 H+ [cytosol] + PPi [cytosol] + AMP [cytosol] + strcoa [cytosol] | several | 6.2.1.3 | mca_mca_bin_63425_contig_83482_916_2565 | -
fatty-acid-CoA ligase (octadecenoate transport via vectoral Co-A coupling) | ATP [cytosol] + CoA [cytosol] + H+ [extracellular space] + octadecenoate [extracellular space] => H+ [cytosol] + PPi [cytosol] + AMP [cytosol] + Octadecenoyl-CoA [cytosol] | several | 6.2.1.3 | mca_mca_bin_63425_contig_83482_916_2565 | -
fatty-acid-CoA ligase (hexanoate transport via vectoral Co-A coupling) | ATP [cytosol] + CoA [cytosol] + H+ [extracellular space] + Hexanoate [extracellular space] => 2 H+ [cytosol] + PPi [cytosol] + AMP [cytosol] + Hexanoyl-CoA [cytosol] | several | 6.2.1.3 | mca_mca_bin_63425_contig_83482_916_2565 | -
fatty-acid-CoA ligase (octanoate transport via vectoral Co-A coupling) | ATP [cytosol] + CoA [cytosol] + H+ [extracellular space] + octanoate [extracellular space] => 2 H+ [cytosol] + PPi [cytosol] + AMP [cytosol] + Octanoyl-CoA [cytosol] | several | 6.2.1.3 | mca_mca_bin_63425_contig_83482_916_2565 | -
octanoyl-CoA ligase | ATP + CoA + octanoate => H+ + PPi + AMP + Octanoyl-CoA | cytosol | 6.2.1.3 | mca_mca_bin_63425_contig_83482_916_2565 | -
fatty-acid--CoA ligase (octadecynoate) | ATP + CoA + octadecynoate => PPi + AMP + Octadecynoyl-CoA | cytosol | 6.2.1.3 | mca_mca_bin_63425_contig_83482_916_2565 | -
acyl-coenzyme A ligase | ATP + CoA + ocdca => H+ + PPi + AMP + strcoa | cytosol | 6.2.1.3 | mca_mca_bin_63425_contig_83482_916_2565 | -
acyl-coenzyme A ligase | ATP + CoA + ddca => H+ + PPi + AMP + Lauroyl-CoA | cytosol | 6.2.1.3 | mca_mca_bin_63425_contig_83482_916_2565 | -
fatty-acid--CoA ligase (decanoate), peroxisomal | ATP + CoA + Decanoate => H+ + PPi + AMP + Decanoyl-CoA | cytosol | 6.2.1.3 | mca_mca_bin_63425_contig_83482_916_2565 | -
fatty-acid--CoA ligase (Iso-C16:1) | ATP + CoA + Fatty acid (Iso-C16:1) <=> H+ + PPi + AMP + Iso-C16:1 CoA | cytosol | 6.2.1.3 | mca_mca_bin_63425_contig_83482_916_2565 | -
fatty-acid--CoA ligase (anteiso-C17:1) | ATP + CoA + Fatty acid (Anteiso-C17:1) <=> H+ + PPi + AMP + Anteiso-C17:1 CoA | cytosol | 6.2.1.3 | mca_mca_bin_63425_contig_83482_916_2565 | -
fatty-acid--CoA ligase (Iso-C17:1) | ATP + CoA + Fatty acid (Iso-C17:1) <=> H+ + PPi + AMP + Iso-C17:1 CoA | cytosol | 6.2.1.3 | mca_mca_bin_63425_contig_83482_916_2565 | -
fatty-acid--CoA ligase (Iso-C14:0) | ATP + CoA + fa1 => PPi + AMP + Iso-C14:0 CoA | cytosol | 6.2.1.3 | mca_mca_bin_63425_contig_83482_916_2565 | -
fatty-acid--CoA ligase (anteiso-C15:0) | ATP + CoA + fa4 => PPi + AMP + Anteiso-C15:0 CoA | cytosol | 6.2.1.3 | mca_mca_bin_63425_contig_83482_916_2565 | -
fatty-acid--CoA ligase (Iso-C15:0) | ATP + CoA + fa3 => PPi + AMP + Iso-C15:0 CoA | cytosol | 6.2.1.3 | mca_mca_bin_63425_contig_83482_916_2565 | -
fatty-acid--CoA ligase (Iso-C16:0) | ATP + CoA + fa6 => PPi + AMP + Iso-C16:0 CoA | cytosol | 6.2.1.3 | mca_mca_bin_63425_contig_83482_916_2565 | -
fatty-acid--CoA ligase (Iso-C17:0) | ATP + CoA + fa11 => PPi + AMP + Iso-C17:0 CoA | cytosol | 6.2.1.3 | mca_mca_bin_63425_contig_83482_916_2565 | -
acyl coa transferase (c18:1(c9)) | ATP + CoA + Oleate => H+ + PPi + AMP + cis-octadec-9-enoyl-coa | cytosol | 6.2.1.3 | mca_mca_bin_63425_contig_83482_916_2565 | -

Genes: mca_mca_bin_63425_contig_75396_1886_3250, mca_mca_bin_63425_contig_83482_916_2565